Cardiolipin Biosynthesis CL(22:5(7Z,10Z,13Z,16Z,19Z)/14:0/20:3(11Z,14Z,17Z)/22:6(4Z,7Z,10Z,13Z,16Z,19Z)) (SMP0308589)

Organism: Mus musculus
Category: Metabolite Pathway / Metabolic

Summary:
Cardiolipin (CL) is an important component of the inner mitochondrial membrane where it constitutes about 20% of the total lipid composition. It is essential for the optimal function of numerous enzymes that are involved in mitochondrial energy metabolism (Wikipedia). Cardiolipin biosynthesis occurs mainly in the mitochondria, but there also exists an alternative synthesis route for CDP-diacylglycerol that takes place in the endoplasmic reticulum. This second route may supplement this pathway. All membrane-localized enzymes are coloured dark green in the image. First, dihydroxyacetone phosphate (or glycerone phosphate) from glycolysis is used by the cytosolic enzyme glycerol-3-phosphate dehydrogenase [NAD(+)] to synthesize sn-glycerol 3-phosphate. Second, the mitochondrial outer membrane enzyme glycerol-3-phosphate acyltransferase esterifies an acyl-group to the sn-1 position of sn-glycerol 3-phosphate to form 1-acyl-sn-glycerol 3-phosphate (lysophosphatidic acid or LPA). Third, the enzyme 1-acyl-sn-glycerol-3-phosphate acyltransferase converts LPA into phosphatidic acid (PA or 1,2-diacyl-sn-glycerol 3-phosphate) by esterifying an acyl-group to the sn-2 position of the glycerol backbone. PA is then transferred to the inner mitochondrial membrane to continue cardiolipin synthesis. Fourth, magnesium-dependent phosphatidate cytidylyltransferase catalyzes the conversion of PA into CDP-diacylglycerol. Fifth, CDP-diacylglycerol--glycerol-3-phosphate 3-phosphatidyltransferase synthesizes phosphatidylglycerophosphate (PGP). Sixth, phosphatidylglycerophosphatase and protein-tyrosine phosphatase dephosphorylates PGP to form phosphatidylglycerol (PG). Last, cardiolipin synthase catalyzes the synthesis of cardiolipin by transferring a phosphatidyl group from a second CDP-diacylglycerol to PG. It requires a divalent metal cation cofactor.

Proteins:
Glycerol-3-phosphate dehydrogenase [NAD(+)], cytoplasmic (Gpd1, P13707); Glycerol-3-phosphate dehydrogenase [NAD(+)], cytoplasmic (Gpd1, Q5DTS5); 1-Acyl-sn-glycerol-3-phosphate acyltransferase epsilon (Agpat5, Q9D1E8); 1-acyl-sn-glycerol-3-phosphate acyltransferase epsilon (Agpat5, Q8CGN6); Phosphatidate cytidylyltransferase 2 (Cds2, Q99L43); Phosphatidate cytidylyltransferase 2 (Cds2, Q6NSU1); CDP-diacylglycerol--glycerol-3-phosphate 3-phosphatidyltransferase, mitochondrial (Pgs1, Q8BHF7); CDP-diacylglycerol--glycerol-3-phosphate 3-phosphatidyltransferase, mitochondrial (Pgs1, Q8R4R7); Phosphatidylglycerophosphatase and protein-tyrosine phosphatase 1 (Ptpmt1, Q66GT5); Phosphatidylglycerophosphatase and protein-tyrosine phosphatase 1 (Ptpmt1, Q9D622); Glycerol-3-phosphate acyltransferase; Cardiolipin synthase

Genes in the diagram:
Gpam, Crls1

Metabolites:
Clupanodonoyl-CoA; Coenzyme A; Cytidine monophosphate; Cytidine triphosphate; Dihydroxyacetone phosphate; Glycerol 3-phosphate; Hydrogen Ion; LysoPA(22:5(7Z,10Z,13Z,16Z,19Z)/0:0); NAD; NADH; PA(22:5(7Z,10Z,13Z,16Z,19Z)/14:0); PG(16:0/16:0); Phosphate; Pyrophosphate; Tetradecanoyl-CoA ; Water

Reactions among these elements:
1. Dihydroxyacetone phosphate + NADH => Glycerol 3-phosphate + NAD; enzyme: Glycerol-3-phosphate dehydrogenase [NAD(+)], cytoplasmic (Gpd1)
2. Clupanodonoyl-CoA + Glycerol 3-phosphate => Coenzyme A + LysoPA(22:5(7Z,10Z,13Z,16Z,19Z)/0:0); enzyme: Glycerol-3-phosphate acyltransferase (Gpam)

References:
PMID 3027100, PMID 3755721, PMID 3015943, PMID 1721057, PMID 16682971, PMID 16141072